Fatty acid oxidation in Homo sapiens (part 1 of 3)
Subsystem of blankName (QuantitativeBiology/ai-hackathon-humangem), a genome-scale metabolic model of Homo sapiens. It holds 441 reactions and 70 genes.

reaction | equation | compartment | EC | gene rule | PMID
Transport into the Mitochondria (Carnitine) | ocosatetraenoylcarnitine [cytosol] <=> ocosatetraenoylcarnitine [mitochondria] | several | - | SLC25A20 | -
Aldehyde Dehydrogenase (Pristanal, NAD) | H2O + NAD+ + 2(S)-pristanal => 2 H+ + NADH + (2S)-pristanic acid | cytosol | - | ALDH3A2 | 11591435, 8528251
Fatty-Acid- Coenzyme A Ligase | ATP + CoA + (2S)-pristanic acid => AMP + PPi + Pristanoyl Coenzyme A | cytosol | 6.2.1.3 | SLC27A2 | 11591435
Transport into the Mitochondria (Carnitine) | eicosanoylcarnitine [cytosol] <=> eicosanoylcarnitine [mitochondria] | several | - | SLC25A20 | -
C160 Transport into the Mitochondria | L-palmitoylcarnitine [cytosol] <=> L-palmitoylcarnitine [mitochondria] | several | - | SLC25A20 | 14598172
C161 Transport into the Mitochondria | palmitoleoyl-carnitine [cytosol] <=> palmitoleoyl-carnitine [mitochondria] | several | 2.3.1.21 | SLC25A20 | -
C180 Transport into the Mitochondria | stearoylcarnitine [cytosol] <=> stearoylcarnitine [mitochondria] | several | - | SLC25A20 | 14598172
Arachidonic Acid Transport into the Mitochondria | arachidonyl-carnitine [cytosol] <=> arachidonyl-carnitine [mitochondria] | several | - | SLC25A20 | 14598172
C226 Transport into the Mitochondria | docosahexaenoylcarnitine [cytosol] <=> docosahexaenoylcarnitine [mitochondria] | several | - | - | 14598172
Transport into the Mitochondria (Carnitine) | (7Z,10Z,13Z,16Z,19Z)-docosapentaenoylcarnitine [cytosol] <=> (7Z,10Z,13Z,16Z,19Z)-docosapentaenoylcarnitine [mitochondria] | several | - | SLC25A20 | -
Transport into the Mitochondria (Carnitine) | (4Z,7Z,10Z,13Z,16Z)-docosapentaenoylcarnitine [cytosol] <=> (4Z,7Z,10Z,13Z,16Z)-docosapentaenoylcarnitine [mitochondria] | several | 3.5.4.12 | SLC25A20 | -
Transport into the Mitochondria (Carnitine) | eicosatrienoylcarnitine [cytosol] <=> eicosatrienoylcarnitine [mitochondria] | several | - | SLC25A20 | -
Transport of 2, 6 Dimethylheptanoyl Carnitine, Mitochondrial | 2,6-dimethylheptanoyl-carnitine [cytosol] <=> 2,6-dimethylheptanoyl-carnitine [mitochondria] | several | 2.5.1.1 | - | -
4, 8 Dimethylnonanoyl Carnitine Transport, Mitochondrial | 4,8-dimethylnonanoylcarnitine [cytosol] <=> 4,8-dimethylnonanoylcarnitine [mitochondria] | several | 2.3.1.21 | - | 9299016, 9819701
Transport of 8Z,11Z,14Z,17Z-Eicosatetraenoylcarnitine, Mitochondrial | (8Z,11Z,14Z,17Z)-eicosatetraenoylcarnitine [cytosol] <=> (8Z,11Z,14Z,17Z)-eicosatetraenoylcarnitine [mitochondria] | several | - | SLC25A20 | -
Fatty-Acyl-Acp Hydrolase | H2O + Cis-Tetradec-7-Enoyl-[Acyl-Carrier Protein] (N-C14:1) <=> (9E)-tetradecenoic acid + [ACP] + H+ | cytosol | 3.1.2.14 | OLAH | 9159116
Fatty-Acyl-Acp Hydrolase | H2O + Cis-Hexadec-9-Enoyl-[Acyl-Carrier Protein] (N-C16:1) <=> [ACP] + H+ + palmitolate | cytosol | 3.1.2.14 | OLAH | 9159116
Fatty-Acyl-Acp Hydrolase | H2O + Octadecanoyl-ACP (N-C18:0ACP) <=> [ACP] + H+ + stearate | cytosol | 3.1.2.14 | OLAH | 9159116
Fatty-Acyl-Acp Hydrolase | H2O + Cis-Octadec-11-Enoyl-[Acyl-Carrier Protein] (N-C18:1) <=> [ACP] + H+ + oleate | cytosol | 3.1.2.14 | OLAH | 9159116
Fatty-Acyl-Acp Hydrolase | H2O + Linoleic Acid ACP (All Cis) <=> [ACP] + H+ + linoleate | cytosol | 3.1.2.14 | - | 9159116
Fatty-Acyl-Acp Hydrolase | H2O + Linoelaidic Acid ACP (All Trans) <=> (6Z,9Z)-octadecadienoic acid + [ACP] + H+ | cytosol | 3.1.2.14 | - | 9159116
Fatty-Acyl-Acp Hydrolase | H2O + Octadecynoyl-ACP (N-C18:2ACP) <=> [ACP] + H+ + Octadecadienoate (N-C18:2) | cytosol | 3.1.2.14 | OLAH | 9159116
Long-Chain-Fatty-Acid---Coa Ligase | ATP + CoA + palmitolate => AMP + PPi + (2E)-hexadecenoyl-CoA | cytosol | 6.2.1.3 | ACSL4 or ACSL3 or ACSBG2 or SLC27A2 or ACSL1 or ACSL6 or ACSL5 | 8584017
Carnitine O-Palmitoyltransferase | L-carnitine + (2E)-hexadecenoyl-CoA <=> CoA + hexadecenoylcarnitine(9) | cytosol | 2.3.1.21 | CPT1A or CPT1C or CPT1B | -
C161 Transport into the Mitochondria | hexadecenoylcarnitine(9) [cytosol] <=> hexadecenoylcarnitine(9) [mitochondria] | several | 2.3.1.21 | SLC25A20 | -
C161 Transport into the Mitochondria | CoA + hexadecenoylcarnitine(9) <=> (2E)-hexadecenoyl-CoA + L-carnitine | mitochondria | 2.3.1.21 | CPT2 | -
Beta Oxidation Fatty Acid | (2E)-hexadecenoyl-CoA + 4 CoA + 3 FAD + 4 H2O + 4 NAD+ => 4 acetyl-CoA + 3 FADH2 + 4 H+ + 4 NADH + octanoyl-CoA | mitochondria | 4.2.1.74 | ACADM or ACADS | -
Acetyl Coenzyme A C-Acyltransferase | CoA + 3-Oxo-Cis-8-Tetradecenoyl Coenzyme A <=> acetyl-CoA + Cis-6-Dodecenoyl Coenzyme A | mitochondria | 2.3.1.16 | HADHA or HADHB or ACAA2 | 10407780, 7775433
Acyl Coenzyme A Oxidase | O2 + Cis-6-Dodecenoyl Coenzyme A => H2O2 + trans,cis-lauro-2,6-dienoyl-CoA | mitochondria | 1.3.3.6 | ACOX1 | 11356164, 7775433
Trans-Oct-2-Enoyl Coenzyme A Reductase | NADP+ + octanoyl-CoA <=> (2E)-octenoyl-CoA + H+ + NADPH | mitochondria | 1.3.1.38 | MECR | 12654921
Trans-Hexadec-2-Enoyl Coenzyme A Reductase | NADP+ + palmitoyl-CoA <=> (2E)-hexadecenoyl-CoA + H+ + NADPH | mitochondria | 1.3.1.38 | MECR | 12654921
Transport of Octadecenoyl Coenzyme A into Mitochondrial Matrix | CoA + octadecenoylcarnitine(5) <=> L-carnitine + oleoyl-CoA | mitochondria | 2.3.1.21 | CPT2 | 1528846, 1988962
Carnitine Transferase | (9E)-octadecenoylcarnitine + CoA <=> (2E)-octadecenoyl-CoA + L-carnitine | mitochondria | 2.6.1.1 | CPT2 | -
Beta Oxidation Fatty Acid | (2E)-octadecenoyl-CoA + 5 CoA + 4 FAD + 5 H2O + 5 NAD+ => 5 acetyl-CoA + 4 FADH2 + 5 H+ + 5 NADH + octanoyl-CoA | mitochondria | 4.2.1.74 | ACADM or ACADS | -
Carnitine Transferase | CoA + hexacosanoylcarnitine <=> L-carnitine + hexacosanoyl-CoA | mitochondria | - | CPT2 | -
Transport into the Mitochondria (Carnitine) | CoA + tetracosanoylcarnitine <=> L-carnitine + tetracosanoyl-CoA | mitochondria | - | CPT2 | -
Carnitine Transferase | CoA + Alpha-Linolenyl Carnitine <=> L-carnitine + linolenoyl-CoA | mitochondria | - | CPT2 | -
Carnitine Transferase | CoA + (15Z)-tetracosenoylcarnitine <=> L-carnitine + (15Z)-tetracosenoyl-CoA | mitochondria | 2.1.1.28 | CPT2 | -
Carnitine Transferase | CoA + (9Z,12Z,15Z,18Z,21Z)-tetracosapentaenoylcarnitine <=> L-carnitine + (9Z,12Z,15Z,18Z,21Z)-tetracosapentaenoyl-CoA | mitochondria | - | CPT2 | -
Carnitine Transferase | CoA + (6Z,9Z,12Z,15Z,18Z)-tetracosapentaenoylcarnitine <=> L-carnitine + (6Z,9Z,12Z,15Z,18Z)-tetracosapentaenoyl-CoA | mitochondria | - | CPT2 | -
Carnitine Transferase | CoA + (9Z,12Z,15Z,18Z)-tetracosatetraenoylcarnitine <=> L-carnitine + (9Z,12Z,15Z,18Z)-tetracosatetraenoyl-CoA | mitochondria | 3.6.1.15 | CPT2 | -
Active Transport | L-carnitine [mitochondria] + propanoyl-CoA [cytosol] <=> L-carnitine [cytosol] + propanoyl-CoA [mitochondria] | several | - | - | 12133002, 4475632, 5810070
Transport of Octadecenoyl Coenzyme A into Mitochondrial Matrix | L-carnitine + oleoyl-CoA <=> CoA + octadecenoylcarnitine(5) | cytosol | 2.3.1.21 | CPT1A or CPT1C or CPT1B | 1988962
C181 Transport into the Mitochondria | octadecenoylcarnitine(5) [cytosol] <=> octadecenoylcarnitine(5) [mitochondria] | several | 2.3.1.21 | SLC25A20 | 14598172
Carnitine O-Palmitoyltransferase | (2E)-octadecenoyl-CoA + L-carnitine <=> (9E)-octadecenoylcarnitine + CoA | cytosol | 2.3.1.21 | CPT1A or CPT1C or CPT1B | -
Transport of (9E)-Octadecenoylcarnitine, Mitochondrial | (9E)-octadecenoylcarnitine [cytosol] <=> (9E)-octadecenoylcarnitine [mitochondria] | several | 2.3.1.21 | SLC25A20 | -
Carnitine O-Palmitoyltransferase | L-carnitine + linolenoyl-CoA <=> CoA + Alpha-Linolenyl Carnitine | cytosol | 2.3.1.21 | CPT1A or CPT1C or CPT1B | -
Transport into the Mitochondria (Carnitine) | Alpha-Linolenyl Carnitine [cytosol] <=> Alpha-Linolenyl Carnitine [mitochondria] | several | - | SLC25A20 | -
Production of Decanoylcarnitine | decanoyl-CoA + L-carnitine <=> CoA + Decanoyl Carnitine | cytosol | - | CPT1A or CPT1C or CPT1B | 18767270, 18075239
Production of Decenoylcarnitine | L-carnitine + Decenoyl Coenzyme A <=> CoA + Decenoyl Carnitine | cytosol | - | CPT1A or CPT1C or CPT1B | 7551818
Production of Decadienoylcarnitine | L-carnitine + Decadienoyl Coenzyme A <=> CoA + Decadienoyl Carnitine | cytosol | - | CPT1A or CPT1C or CPT1B | 19578400
Production of Sebacoylcarnitine | L-carnitine + Sebacoyl Coenzyme A <=> CoA + Sebacoyl Carnitine | cytosol | - | CPT1A or CPT1C or CPT1B | 20173117
Transport of Sebacoyl Carnitine into Cytosol | Sebacoyl Carnitine [peroxisome] <=> Sebacoyl Carnitine [cytosol] | several | - | SLC25A20 | 18264800, 11001805, 10486279, 11257506
Production of 3-Ohdecanoylcarnitinec | L-carnitine + (S)-hydroxydecanoyl-CoA <=> CoA + 3-Hydroxydecanoylcarnitine | cytosol | - | CPT1A or CPT1C or CPT1B | 10657396, 15794660
Production of Dodecenoylcarnitine | L-carnitine + (2E)-dodecenoyl-CoA <=> CoA + Dodecenoyl Carnitine | cytosol | - | CPT1A or CPT1C or CPT1B | 18678604
Production of 3-Ohdodecanoylcarnitinec | L-carnitine + (S)-3-hydroxydodecanoyl-CoA <=> CoA + 3-Hydroxydodecanoylcarnitine | cytosol | - | CPT1A or CPT1C or CPT1B | 10657396, 15794660
Production of Tetradecenoylcarnitine | L-carnitine + Tetradecenoyl Coenzyme A <=> CoA + Tetradecenoyl Carnitine | cytosol | - | CPT1A or CPT1C or CPT1B | 19327992, 18670371, 15466478, 11433098
Production of 3-Hydroxytetradecenoyl Carnitine | L-carnitine + 3-Hydroxy Tetradecenoyl-7 Coenzyme A <=> CoA + 3-Hydroxy Tetradecenoyl-7-Carnitine | cytosol | - | CPT1A or CPT1C or CPT1B | 21281499
Production of Tetradecadienoylcarnitine | L-carnitine + Tetradecadienoyl Coenzyme A <=> CoA + Tetradecadienoyl Carnitine | cytosol | - | CPT1A or CPT1C or CPT1B | 11433098
Production of 3-Hydroxytetradeca Dienoyl Carnitine | L-carnitine + 3-Hydroxy Trans5,8Tetradecadienoyl Coenzyme A <=> CoA + 3-Hydroxy Trans5,8Tetradecadienoyl Carnitine | cytosol | - | CPT1A or CPT1C or CPT1B | 21281499
Production of 3-Hydroxytetradecanoylcarnitine | L-carnitine + (S)-3-hydroxytetradecanoyl-CoA <=> CoA + 3-Hydroxy-Tetradecanoyl Carnitine | cytosol | - | CPT1A or CPT1C or CPT1B | 15896654
Production of 3-Hydroxyhexadecenoylcarnitine | L-carnitine + 3-Hydroxyhexadecenoyl Coenzyme A <=> CoA + 3-Hydroxyhexadecenoylcarnitine | cytosol | - | CPT1A or CPT1C or CPT1B | 15794660
Production of 3-Hydroxy Hexadecadienoyl Carnitine | L-carnitine + 3-Hydroxy Trans7,10-Hexadecadienoyl Coenzyme A <=> CoA + 3-Hydroxy Trans7,10-Hexadecadienoyl Carnitine | cytosol | - | CPT1A or CPT1C or CPT1B | 21281499
Production of Hexadecanedioylcarnitine | L-carnitine + Hexadecanedioyl Coenzyme A <=> CoA + Hexadecanedioic Acid Mono-L-Carnitine Ester | cytosol | - | CPT1A or CPT1C or CPT1B | 20173117
Production of 3-Hydroxyhexadecanoylcarnitinec | L-carnitine + 3-Hydroxyhexadecanoyl Coenzyme A <=> CoA + 3-Hydroxyhexadecanoylcarnitine | cytosol | - | CPT1A or CPT1C or CPT1B | 15794660
Production of 3-Hydroxyoctadecenoylcarnitinec | L-carnitine + 3-Hydroxyoctadecenoyl Coenzyme A <=> CoA + 3-Hydroxy-Octadecenoyl Carnitine | cytosol | - | CPT1A or CPT1C or CPT1B | 15794660
Production of 3-Hydroxyoctadecadienoylcarnitine | L-carnitine + 3-Hydroxyoctadecadienoyl Coenzyme A <=> CoA + 3-Hydroxyoctadecadienoylcarnitine | cytosol | - | CPT1A or CPT1C or CPT1B | 15794660
Production of 3-Hydroxyoctadecanoylcarnitine | L-carnitine + (S)-3-Hydroxyoctadecanoyl Coenzyme A <=> CoA + 3-Hydroxyoctadecanoyl Carnitine | cytosol | - | CPT1A or CPT1C or CPT1B | 7977144
Production of 3-Hydroxybytyryl Carnitinec | L-carnitine + (R)-3-hydroxybutanoyl-CoA <=> CoA + 3-Hydroxy Butyryl Carnitine | cytosol | - | CPT1A or CPT1C or CPT1B | 17442642
Production of Isovalerylcarnitine | L-carnitine + isovaleryl-CoA <=> CoA + Isovaleryl Carnitine | cytosol | - | CPT1A or CPT1C or CPT1B | 20807522, 20591710
Production of Tiglylcarnitine | L-carnitine + tiglyl-CoA <=> CoA + Tiglyl Carnitine | cytosol | - | CPT1A or CPT1C or CPT1B | 8930414, 14518824
Production of Hexanoylcarnitine | hexanoyl-CoA + L-carnitine <=> CoA + Hexanoyl Carnitine | cytosol | - | CPT1A or CPT1C or CPT1B | 8214594, 8496747, 8491807
Production of Adipoylcarnitine | L-carnitine + Adipoyl Coenzyme A <=> CoA + Adipoyl Carnitine | cytosol | - | CPT1A or CPT1C or CPT1B | -
Transport of Adipoyl Carnitine into Cytosol | Adipoyl Carnitine [peroxisome] <=> Adipoyl Carnitine [cytosol] | several | - | SLC25A20 | 18264800, 11001805, 10486279, 11257506
Production of Ocetenoylcarnitine | L-carnitine + Octenoyl Coenzyme A <=> CoA + Octenoyl Carnitine | cytosol | - | CPT1A or CPT1C or CPT1B | 16046200
Production of Suberylcarnitine | L-carnitine + Suberyl Coenzyme A <=> CoA + Suberyl Carnitine | cytosol | - | CPT1A or CPT1C or CPT1B | -
Transport of Suberyl Carnitine into Cytosol | Suberyl Carnitine [peroxisome] <=> Suberyl Carnitine [cytosol] | several | - | SLC25A20 | 18264800, 11001805, 10486279, 11257506
Formation of Dodecanedioyl Carnitine | L-carnitine + Dodecanedioyl Coenzyme A <=> CoA + Dodecanedioyl Carnitine | cytosol | - | CPT1A or CPT1C or CPT1B | 16146704
Transport of Dodecanedioyl Carnitine into Cytosol | Dodecanedioyl Carnitine [peroxisome] <=> Dodecanedioyl Carnitine [cytosol] | several | - | SLC25A20 | 18264800, 11001805, 10486279, 11257506
Succ->C4Dcc | L-carnitine + succinyl-CoA <=> CoA + Succinyl Carnitine | cytosol | - | CPT1A or CPT1C or CPT1B | 15060085
Transport of Succinyl Carnitine into Cytosol | Succinyl Carnitine [peroxisome] <=> Succinyl Carnitine [cytosol] | several | - | SLC25A20 | 18264800, 11001805, 10486279, 11257506
Production of Glutaryl Carnitine | H+ + L-carnitine + glutaryl-CoA <=> CoA + Glutaryl Carnitine | cytosol | - | CPT1A or CPT1C or CPT1B | 16602100
(3-Hydroxyisovalerylcoa->3-Hydroxyisovalerylcarnitine) | L-carnitine + 3-Hydroxyisovaleryl Coenzyme A <=> CoA + 3-Hydroxy-Isovaleryl Carnitine | cytosol | - | CPT1A or CPT1C or CPT1B | 8582058
Transport of 11-Octadecenoyl Carnitine into the Mitochondrial Matrix | L-carnitine + 11-Octadecenoyl Coenzyme A <=> CoA + 11-Octadecenoyl Carnitine | cytosol | - | CPT1A or CPT1C or CPT1B | 10856709, 9063439, 11257506
Transport of 11-Octadecenoyl Carnitine into the Mitochondrial Matrix | 11-Octadecenoyl Carnitine [cytosol] <=> 11-Octadecenoyl Carnitine [mitochondria] | several | - | SLC25A20 | 10856709, 9063439, 11257506
Transport of 11-Octadecenoyl Carnitine into the Mitochondrial Matrix | CoA + 11-Octadecenoyl Carnitine <=> L-carnitine + 11-Octadecenoyl Coenzyme A | mitochondria | - | CPT2 | 10856709, 9063439, 11257506
Transport of Octadecenoyl Coenzyme A into Mitochondrial Matrix | CoA + Octadecenoyl Carnitine (Hypothetical, Position Of Double Bond Unknown) <=> L-carnitine + Octadecenoyl Coenzyme A | mitochondria | - | CPT2 | 10856709, 9063439, 11257506
Fatty Acid Beta Oxidation (C18:1->C18:1Oh), Mitochondrial | FAD + H2O + Octadecenoyl Coenzyme A => FADH2 + 3-Hydroxyoctadecenoyl Coenzyme A | mitochondria | - | ACADVL and HADHA | 9510849
Transport of 3-Hydroxyoctadecenoylcoa from Mitochondria into the Cytosol | 3-Hydroxyoctadecenoyl Coenzyme A [mitochondria] <=> 3-Hydroxyoctadecenoyl Coenzyme A [cytosol] | several | - | DBI | 20511713, 11859412, 16908521, 8001684
Beta Oxidation Fatty Acid | 5 CoA + 4 FAD + 5 H2O + 5 NAD+ + 11-Octadecenoyl Coenzyme A => 5 acetyl-CoA + 4 FADH2 + 5 H+ + 5 NADH + octanoyl-CoA | mitochondria | 4.2.1.74 | ACADM or ACADS | -
Fatty Acid Beta Oxidation (C18:1->C16:1), Mitochondrial | CoA + FAD + H2O + NAD+ + 11-Octadecenoyl Coenzyme A => acetyl-CoA + FADH2 + H+ + NADH + palmitoleoyl-CoA | mitochondria | - | ACADVL and HADHA and HADHB | 20195903, 20490924, 17143551
Beta Oxidation Fatty Acid | 4 CoA + 3 FAD + 4 H2O + 4 NAD+ + palmitoleoyl-CoA => 4 acetyl-CoA + 3 FADH2 + 4 H+ + 4 NADH + octanoyl-CoA | mitochondria | 4.2.1.74 | ACADM or ACADS | -
Fatty Acid Beta Oxidation (C16:1->C14:1), Mitochondrial | CoA + FAD + H2O + NAD+ + palmitoleoyl-CoA => acetyl-CoA + FADH2 + H+ + NADH + 7-Tetradecenoyl Coenzyme A | mitochondria | - | ACADVL and HADHA and HADHB | 20195903, 20490924, 17143551
Fatty Acid Beta Oxidation (C14:1->C12:1), Mitochondrial | CoA + FAD + H2O + NAD+ + 7-Tetradecenoyl Coenzyme A => acetyl-CoA + FADH2 + H+ + NADH + 5-Dodecenoyl Coenzyme A | mitochondria | - | ACADVL and HADHA and HADHB | 20195903, 20490924, 17143551
Fatty Acid Beta Oxidation (C12:1->C10:1), Mitochondrial | CoA + FAD + H2O + NAD+ + 5-Dodecenoyl Coenzyme A => acetyl-CoA + FADH2 + H+ + NADH + trans-3-decenoyl-CoA | mitochondria | - | ACADM and ECHS1 and HADH and ACAA2 | 20195903, 20490924, 17143551
Fatty Acid Beta Oxidation (C14:1->C14:1Oh), Mitochondrial | FAD + H2O + 7-Tetradecenoyl Coenzyme A => FADH2 + 3-Hydroxy Tetradecenoyl-7 Coenzyme A | mitochondria | - | ACADVL and HADHA | 21281499
Transport of 3-Hydroxytetradecenoyl Coenzyme A from Mitochondria into Cytosol | 3-Hydroxy Tetradecenoyl-7 Coenzyme A [mitochondria] <=> 3-Hydroxy Tetradecenoyl-7 Coenzyme A [cytosol] | several | - | DBI | 20511713, 11859412, 16908521, 8001684
Production of 3-Hydroxyhexadecenoylcoa | FAD + H2O + palmitoleoyl-CoA => FADH2 + 3-Hydroxyhexadecenoyl Coenzyme A | mitochondria | - | ACADVL and HADHA | 9510849, 10657369
Transport of 3-Hydroxyhexadecenoylcoa from Mitochondria into the Cytosol | 3-Hydroxyhexadecenoyl Coenzyme A [mitochondria] <=> 3-Hydroxyhexadecenoyl Coenzyme A [cytosol] | several | - | DBI | 20511713, 11859412, 16908521, 8001684
Transport of Octadecenoyl Coenzyme A into Mitochondrial Matrix | L-carnitine + Octadecenoyl Coenzyme A <=> CoA + Octadecenoyl Carnitine (Hypothetical, Position Of Double Bond Unknown) | cytosol | - | CPT1A or CPT1C or CPT1B | 10856709, 9063439, 11257506
Transport of Octadecenoyl Coenzyme A into Mitochondrial Matrix | Octadecenoyl Carnitine (Hypothetical, Position Of Double Bond Unknown) [cytosol] <=> Octadecenoyl Carnitine (Hypothetical, Position Of Double Bond Unknown) [mitochondria] | several | - | SLC25A20 | 10856709, 9063439, 11257506
Fatty Acid Beta Oxidation (C18:3->C16:3), Mitochondrial | CoA + FAD + H2O + linolenoyl-CoA + NAD+ => acetyl-CoA + FADH2 + H+ + NADH + 7,10,13-Hexadecatrienoyl Coenzyme A | mitochondria | - | ACADVL and HADHA and HADHB | 20195903, 20490924, 17143551
Fatty Acid Beta Oxidation (C16:3->C14:3), Mitochondrial | CoA + FAD + H2O + NAD+ + 7,10,13-Hexadecatrienoyl Coenzyme A => acetyl-CoA + FADH2 + H+ + NADH + 5,8,11-Tetradecatrienoyl Coenzyme A | mitochondria | - | ACADVL and HADHA and HADHB | 20195903, 20490924, 17143551
Fatty Acid Beta Oxidation (C14:3->C12:3), Mitochondrial | CoA + FAD + H2O + NAD+ + 5,8,11-Tetradecatrienoyl Coenzyme A => acetyl-CoA + FADH2 + H+ + NADH + 3,6,9-Dodecatrienoyl Coenzyme A | mitochondria | - | ACADVL and HADHA and HADHB | 20195903, 20490924, 17143551
Isomerization (C12:3), Mitochondrial | 3,6,9-Dodecatrienoyl Coenzyme A => 2,6,9-Dodecatrienoyl Coenzyme A | mitochondria | - | ECI1 | 15351645
Fatty Acid Beta Oxidation (C12:3->C10:2), Mitochondrial | CoA + H2O + NAD+ + 2,6,9-Dodecatrienoyl Coenzyme A => acetyl-CoA + H+ + NADH + 4,7-Decadienoyl Coenzyme A | mitochondria | - | ECHS1 and HADH and ACAA2 | 20195903, 20490924, 17143551
Fatty Acid Beta Oxidation (C10:2->C10:3), Mitochondrial | FAD + 4,7-Decadienoyl Coenzyme A => FADH2 + 2,4,7-Decatrienoyl Coenzyme A | mitochondria | - | ACADM | 15337167
Fatty Acid Beta Oxidation (C10:3->C10:2), Mitochondrial | H+ + NADPH + 2,4,7-Decatrienoyl Coenzyme A => NADP+ + 3,7-Decadienoyl Coenzyme A | mitochondria | - | DECR1 | 7818482
Isomerization (C10:2), Mitochondrial | 3,7-Decadienoyl Coenzyme A => 2,7-Decadienoyl Coenzyme A | mitochondria | - | ECI1 | 15351645
Fatty Acid Beta Oxidation (C10:2->C8:1), Mitochondrial | CoA + H2O + NAD+ + 2,7-Decadienoyl Coenzyme A => acetyl-CoA + H+ + NADH + 5-Octenoyl Coenzyme A | mitochondria | - | ECHS1 and HADH and ACAA2 | 20195903, 20490924, 17143551
Fatty Acid Beta Oxidation (C8:1->C6:1), Mitochondrial | CoA + FAD + H2O + NAD+ + 5-Octenoyl Coenzyme A => acetyl-CoA + FADH2 + H+ + NADH + 3-Hexenoyl Coenzyme A | mitochondria | - | ACADM and ECHS1 and HADH and ACAA2 | 20195903, 20490924, 17143551
Isomerization (C6:1), Mitochondrial | 3-Hexenoyl Coenzyme A => (2E)-hexenoyl-CoA | mitochondria | - | ECI1 | 15351645
Trans-Hex-2-Enoyl Coenzyme A Reductase | (2E)-hexenoyl-CoA + H+ + NADPH <=> hexanoyl-CoA + NADP+ | mitochondria | 1.3.1.38 | MECR | 12654921
Hexanoyl-CoA hydrolase, Mitochondrial | H2O + hexanoyl-CoA => CoA + H+ + hexanoic acid | mitochondria | - | ACOT9 | -
Hydrolysis of 7, 10, 13-Hexadecatrienoylcoa to 7, 10, 13-Hexadecatrienoic Acid | H2O + 7,10,13-Hexadecatrienoyl Coenzyme A => CoA + H+ + (Z,Z,Z)-7,10,13-Hexadecatrienoic Acid | mitochondria | 3.1.2.2 | ACOT7 or ACOT8 or ACOT13 or ACOT2 | 11755680
Beta Oxidation Fatty Acid | 5 CoA + 4 FAD + 5 H2O + 5 NAD+ + oleoyl-CoA => 5 acetyl-CoA + 4 FADH2 + 5 H+ + 5 NADH + octanoyl-CoA | mitochondria | 4.2.1.74 | ACADM or ACADS | -
Fatty-Acid- Coenzyme A Ligase | ATP + CoA + elaidate => (2E)-octadecenoyl-CoA + AMP + PPi | cytosol | 6.2.1.3 | ACSL1 | 15292367
Fatty-Acid- Coenzyme A Ligase (Butanoate), Mitochondrial | ATP + CoA + butyrate => AMP + butyryl-CoA + PPi | mitochondria | 6.2.1.2 | ACSM1 | 11470804, 3297476
Beta Oxidation of Long Chain Fatty Acid | CoA + H2O + NAD+ + 4,8-Dimethylnonanoyl Coenzyme A => acetyl-CoA + 3 H+ + NADH + 2,6-Dimethylheptanoyl Coenzyme A | mitochondria | 1.3.99.3 | ACADM | 9819701
Beta Oxidation of Long Chain Fatty Acid (Odd Chain) | 7 CoA + 7 FAD + 7 H2O + heptadecanoyl-CoA + 7 NAD+ => 7 acetyl-CoA + 7 FADH2 + 7 H+ + 7 NADH + propanoyl-CoA | mitochondria | 1.3.99.3 | ACADM | 2565344
Beta Oxidation of Fatty Acid | (6Z,9Z)-octadecadienoyl-CoA + 5 CoA + 3 FAD + 5 H2O + 5 NAD+ => 5 acetyl-CoA + 3 FADH2 + 5 H+ + 5 NADH + octanoyl-CoA | mitochondria | 4.2.1.74 | ACADM or ACADS | -
Beta Oxidation of Long Chain Fatty Acid | 5 CoA + 2 FAD + gamma-linolenoyl-CoA + 5 H2O + 5 NAD+ => 5 acetyl-CoA + 2 FADH2 + 5 H+ + 5 NADH + octanoyl-CoA | peroxisome | 4.2.1.74 | (ACAA1 and HSD17B4 and ACOX1) or (ACAA1 and EHHADH and ACOX1) | -
Acetyl Coenzyme A C-Acyltransferase | 3-oxo-all-cis-6,9,12,15,18-tetracosapentaenoyl-CoA + CoA + 2 H+ <=> acetyl-CoA + (7Z,10Z,13Z,16Z)-docosatetraenoyl-CoA | peroxisome | 2.3.1.16 | ACAA1 | 11734209
Beta Oxidation of Long Chain Fatty Acid | CoA + FAD + H2O + NAD+ + (7Z,10Z,13Z,16Z)-docosatetraenoyl-CoA => acetyl-CoA + arachidonyl-CoA + FADH2 + H+ + NADH | peroxisome | 4.2.1.74 | (ACAA1 and HSD17B4 and ACOX1) or (ACAA1 and EHHADH and ACOX1) | -
Palmitoyl Coenzyme A:L-Carnitine O-Palmitoyltransferase | arachidonyl-CoA + L-carnitine => CoA + arachidonyl-carnitine | peroxisome | 2.3.1.21 | CPT1A and CPT2 | 1735445, 1988962, 2355017, 6361812, 7892212
Peroxisomal Acyl Coenzyme A Thioesterase | H2O + (7Z,10Z,13Z,16Z)-docosatetraenoyl-CoA => CoA + H+ + adrenic acid | peroxisome | 4.1.1.65 | ACOT2 | 10944470
Fatty Acid Beta Oxidation (C8->C6), Peroxisomal | CoA + FAD + H2O + NAD+ + octanoyl-CoA => acetyl-CoA + FADH2 + H+ + hexanoyl-CoA + NADH | peroxisome | - | ACAA1 and EHHADH and HSD17B4 and ACOX1 | 11411544
Fatty Acid Beta Oxidation (C6->C4), Peroxisomal | CoA + FAD + H2O + hexanoyl-CoA + NAD+ => acetyl-CoA + butyryl-CoA + FADH2 + H+ + NADH | peroxisome | - | ACAA1 and EHHADH and HSD17B4 and ACOX1 | 11356164
Hexanoyl-CoA hydrolase, Peroxisome | H2O + hexanoyl-CoA => CoA + H+ + hexanoic acid | peroxisome | - | ACOT8 | -
Beta Oxidation of Long Chain Fatty Acid | CoA + eicosanoyl-CoA + FAD + H2O + NAD+ => acetyl-CoA + FADH2 + H+ + NADH + stearoyl-CoA | mitochondria | 4.2.1.74 | ACADM or ACADS | -
Beta Oxidation of Long Chain Fatty Acid | CoA + FAD + H2O + NAD+ + stearoyl-CoA => acetyl-CoA + FADH2 + H+ + NADH + palmitoyl-CoA | mitochondria | 1.3.99.3 | ACADM or ACADS | 2565344, 3035565
Beta Oxidation of Long Chain Fatty Acid | 7 CoA + 7 FAD + 7 H2O + 7 NAD+ + palmitoyl-CoA => 8 acetyl-CoA + 7 FADH2 + 7 H+ + 7 NADH | mitochondria | 1.3.99.3 | ACADM or ACADS | 2565344, 3035565
Beta Oxidation of Long Chain Fatty Acid | 4 CoA + 4 FAD + 4 H2O + 4 NAD+ + palmitoyl-CoA => 4 acetyl-CoA + 4 FADH2 + 4 H+ + 4 NADH + octanoyl-CoA | mitochondria | 4.2.1.74 | ACADM or ACADS | -
Fatty Acid Beta Oxidation (C16->C14), Mitochondrial | CoA + FAD + H2O + NAD+ + palmitoyl-CoA => acetyl-CoA + FADH2 + H+ + myristoyl-CoA + NADH | mitochondria | - | ACADVL and HADHA and HADHB | 20195903, 20490924, 17143551
Beta Oxidation of Long Chain Fatty Acid | 6 CoA + 6 FAD + 6 H2O + myristoyl-CoA + 6 NAD+ => 7 acetyl-CoA + 6 FADH2 + 6 H+ + 6 NADH | mitochondria | 1.3.99.3 | ACADM or ACADS | 2565344
Trans-Tetradec-2-Enoyl Coenzyme A Reductase | myristoyl-CoA + NADP+ <=> (2E)-tetradecenoyl-CoA + H+ + NADPH | mitochondria | 1.3.1.38 | MECR | 12654921
Fatty Acid Beta Oxidation (C14->C12), Mitochondrial | CoA + FAD + H2O + myristoyl-CoA + NAD+ => acetyl-CoA + FADH2 + H+ + lauroyl-CoA + NADH | mitochondria | - | ACADVL and HADHA and HADHB | 20195903, 20490924, 17143551
Trans-Dodec-2-Enoyl Coenzyme A Reductase | lauroyl-CoA + NADP+ <=> (2E)-dodecenoyl-CoA + H+ + NADPH | mitochondria | 1.3.1.38 | MECR | 12654921
Fatty Acid Beta Oxidation (C12->C10), Mitochondrial | CoA + FAD + H2O + lauroyl-CoA + NAD+ => acetyl-CoA + decanoyl-CoA + FADH2 + H+ + NADH | mitochondria | - | ACADM and ECHS1 and HADH and ACAA2 | 20195903, 20490924, 17143551
Trans-Dec-2-Enoyl Coenzyme A Reductase | decanoyl-CoA + NADP+ <=> (2E)-decenoyl-CoA + H+ + NADPH | mitochondria | 1.3.1.38 | MECR | 12654921
Fatty Acid Beta Oxidation (C12->Ohc12), Mitochondrial | FAD + H2O + lauroyl-CoA => (S)-3-hydroxydodecanoyl-CoA + FADH2 | mitochondria | - | ACADM and ECHS1 | 1730577
Transport of (S)-3-Hydroxydodecanoyl Coenzyme A from Mitochondria into the Cytosol | (S)-3-hydroxydodecanoyl-CoA [mitochondria] <=> (S)-3-hydroxydodecanoyl-CoA [cytosol] | several | - | DBI | 20511713, 11859412, 16908521, 8001684
Fatty Acid Beta Oxidation (C14->C14Oh), Mitochondrial | FAD + H2O + myristoyl-CoA => (S)-3-hydroxytetradecanoyl-CoA + FADH2 | mitochondria | - | ACADVL and HADHA | 11427448
Transport of (S)-3-Hydroxytetradecanoyl Coenzyme A from Mitochondria into the Cytosol | (S)-3-hydroxytetradecanoyl-CoA [mitochondria] <=> (S)-3-hydroxytetradecanoyl-CoA [cytosol] | several | - | DBI | 20511713, 11859412, 16908521, 8001684
Fatty Acid Beta Oxidation (C16->C16Oh), Mitochondrial | FAD + H2O + palmitoyl-CoA => FADH2 + 3-Hydroxyhexadecanoyl Coenzyme A | mitochondria | - | ACADVL and HADHA | 9510849, 10657369
Transport of 3-Hydroxyhexadecanoylcoa from Mitochondria into the Cytosol | 3-Hydroxyhexadecanoyl Coenzyme A [mitochondria] <=> 3-Hydroxyhexadecanoyl Coenzyme A [cytosol] | several | - | DBI | 20511713, 11859412, 16908521, 8001684
Fatty Acid Beta Oxidation (C18->C18Oh), Mitochondrial | FAD + H2O + stearoyl-CoA => FADH2 + (S)-3-Hydroxyoctadecanoyl Coenzyme A | mitochondria | - | ACADVL and HADHA | 11751554
Transport of (S)-3-Hydroxyoctadecanoyl Coenzyme A from Mitochondria into the Cytosol | (S)-3-Hydroxyoctadecanoyl Coenzyme A [mitochondria] <=> (S)-3-Hydroxyoctadecanoyl Coenzyme A [cytosol] | several | - | DBI | 20511713, 11859412, 16908521, 8001684
Beta Oxidation of Fatty Acid | CoA + dihomo-gamma-linolenoyl-CoA + FAD + H2O + NAD+ => acetyl-CoA + FADH2 + gamma-linolenoyl-CoA + H+ + NADH | mitochondria | 4.2.1.74 | ACADM or ACADS | -
Beta Oxidation of Fatty Acid | 5 CoA + gamma-linolenoyl-CoA + 5 H2O + 5 NAD+ + 2 O2 => 5 acetyl-CoA + 5 H+ + 2 H2O2 + 5 NADH + octanoyl-CoA | mitochondria | 4.2.1.74 | ACADM or ACADS | -
Beta Oxidation Fatty Acid | (8Z,11Z,14Z,17Z)-eicosatetraenoyl-CoA + CoA + FAD + H2O + NAD+ => (6Z,9Z,12Z,15Z)-octadecatetraenoyl-CoA + acetyl-CoA + FADH2 + H+ + NADH | mitochondria | 4.2.1.74 | ACADM or ACADS | -
Beta Oxidation of Fatty Acid | (6Z,9Z,12Z,15Z)-octadecatetraenoyl-CoA + 5 CoA + FAD + 5 H2O + 5 NAD+ => 5 acetyl-CoA + FADH2 + 5 H+ + 5 NADH + octanoyl-CoA | mitochondria | 4.2.1.74 | ACADM or ACADS | -
Fatty Acid Beta Oxidation (C18:4->C16:4), Mitochondrial | (6Z,9Z,12Z,15Z)-octadecatetraenoyl-CoA + CoA + FAD + H2O + NAD+ => acetyl-CoA + FADH2 + H+ + NADH + 4,7,10,13-Hexadecatetraenoyl Coenzyme A | mitochondria | - | ACADVL and HADHA and HADHB | 20195903, 20490924, 17143551
Fatty Acid Beta Oxidation (C16:4->C16:5), Mitochondrial | FAD + 4,7,10,13-Hexadecatetraenoyl Coenzyme A => FADH2 + 2,4,7,10,13-Hexadecapentaenoyl Coenzyme A | mitochondria | - | ACADVL | 17374501
Fatty Acid Beta Oxidation (C16:5->C16:4), Mitochondrial | H+ + NADPH + 2,4,7,10,13-Hexadecapentaenoyl Coenzyme A => NADP+ + 3,7,10,13-Hexadecatetraenoyl Coenzyme A | mitochondria | - | DECR1 | 7818482